# 2-Oxocarboxylic acid metabolism - Corynebacterium sp. NML98-0116
KEGG pathway corn01210
Organism: Corynebacterium sp. NML98-0116 (Prokaryotes > Bacteria > Actinomycetota > Corynebacterium)
Derived from the reference map by orthology, which does not show that the pathway is active here.
Only part of this genome's gene assignments is listed here.
Class: Pathway map

Valine/isoleucine biosynthesis, pyruvate => valine / 2-oxobutanoate => isoleucine (module M00019, complete in this genome):
1) Pyruvate => (S)-2-Acetolactate. (S)-2-Acetolactate + CO2 <=> 2 Pyruvate (R00226, EC 2.2.1.6). Catalysed by acetolactate synthase I/II/III large subunit: BJP05_05795; acetolactate synthase I/III small subunit: BJP05_05790.
2) (S)-2-Acetolactate <=> 3-Hydroxy-3-methyl-2-oxobutanoic acid (R05071, EC 1.1.1.86). Catalysed by ketol-acid reductoisomerase: BJP05_05785.
3) 3-Hydroxy-3-methyl-2-oxobutanoic acid => (R)-2,3-Dihydroxy-3-methylbutanoate. (R)-2,3-Dihydroxy-3-methylbutanoate + NADP+ <=> 3-Hydroxy-3-methyl-2-oxobutanoic acid + NADPH + H+ (R04440, EC 1.1.1.86). Catalysed by ketol-acid reductoisomerase: BJP05_05785.
Alternative to steps 2-3: (S)-2-Acetolactate => (R)-2,3-Dihydroxy-3-methylbutanoate. (R)-2,3-Dihydroxy-3-methylbutanoate + NADP+ <=> (S)-2-Acetolactate + NADPH + H+ (R04439, EC 1.1.1.86). Catalysed by ketol-acid reductoisomerase: BJP05_05785.
4) (R)-2,3-Dihydroxy-3-methylbutanoate => 3-Methyl-2-oxobutanoic acid. (R)-2,3-Dihydroxy-3-methylbutanoate <=> 3-Methyl-2-oxobutanoic acid + H2O (R04441, EC 4.2.1.9). Catalysed by dihydroxy-acid dehydratase: BJP05_05810.
5) 3-Methyl-2-oxobutanoic acid <=> L-Valine. L-Valine + 2-Oxoglutarate <=> 3-Methyl-2-oxobutanoic acid + L-Glutamate (R01214, EC 2.6.1.42). Catalysed by branched-chain amino acid aminotransferase: BJP05_03390.
6) New starting compound: 2-Oxobutanoate => (S)-2-Aceto-2-hydroxybutanoate. Pyruvate + 2-Oxobutanoate <=> (S)-2-Aceto-2-hydroxybutanoate + CO2 (R08648, EC 2.2.1.6). Catalysed by acetolactate synthase I/II/III large subunit: BJP05_05795; acetolactate synthase I/III small subunit: BJP05_05790.
7) (S)-2-Aceto-2-hydroxybutanoate <=> (R)-3-Hydroxy-3-methyl-2-oxopentanoate (R05069, EC 1.1.1.86). Catalysed by ketol-acid reductoisomerase: BJP05_05785.
8) (R)-3-Hydroxy-3-methyl-2-oxopentanoate => (R)-2,3-Dihydroxy-3-methylpentanoate. (R)-2,3-Dihydroxy-3-methylpentanoate + NADP+ <=> (R)-3-Hydroxy-3-methyl-2-oxopentanoate + NADPH + H+ (R05068, EC 1.1.1.86). Catalysed by ketol-acid reductoisomerase: BJP05_05785.
9) (R)-2,3-Dihydroxy-3-methylpentanoate => (S)-3-Methyl-2-oxopentanoic acid. (R)-2,3-Dihydroxy-3-methylpentanoate <=> (S)-3-Methyl-2-oxopentanoic acid + H2O (R05070, EC 4.2.1.9). Catalysed by dihydroxy-acid dehydratase: BJP05_05810.
10) (S)-3-Methyl-2-oxopentanoic acid <=> L-Isoleucine. L-Isoleucine + 2-Oxoglutarate <=> (S)-3-Methyl-2-oxopentanoic acid + L-Glutamate (R02199, EC 2.6.1.42). Catalysed by branched-chain amino acid aminotransferase: BJP05_03390.

Citrate cycle, first carbon oxidation, oxaloacetate => 2-oxoglutarate (module M00010, complete in this genome):
1) Oxaloacetate + Acetyl-CoA => Citrate. Citrate + CoA <=> Acetyl-CoA + H2O + Oxaloacetate (R00351, EC 2.3.3.1, 2.3.3.5). Catalysed by citrate synthase: BJP05_07370; 2-methylcitrate synthase: BJP05_08295.
2) Citrate => Isocitrate. Citrate <=> cis-Aconitate + H2O (R01325, EC 4.2.1.3). Catalysed by aconitate hydratase A / 2-methylisocitrate dehydratase: BJP05_04975. Then: Isocitrate <=> cis-Aconitate + H2O (R01900, EC 4.2.1.3). Catalysed by aconitate hydratase A / 2-methylisocitrate dehydratase: BJP05_04975. Alternatively: Citrate <=> Isocitrate (R01324, EC 4.2.1.3). Catalysed by aconitate hydratase A / 2-methylisocitrate dehydratase: BJP05_04975.
3) Isocitrate => 2-Oxoglutarate. Isocitrate + NADP+ <=> Oxalosuccinate + NADPH + H+ (R01899, EC 1.1.1.42). Catalysed by isocitrate dehydrogenase: BJP05_08385. Then: Oxalosuccinate <=> 2-Oxoglutarate + CO2 (R00268, EC 1.1.1.42). Catalysed by isocitrate dehydrogenase: BJP05_08385. Alternatively: Isocitrate + NADP+ <=> 2-Oxoglutarate + CO2 + NADPH + H+ (R00267, EC 1.1.1.42). Catalysed by isocitrate dehydrogenase: BJP05_08385.

Ornithine biosynthesis, glutamate => ornithine (module M00028, complete in this genome):
1) L-Glutamate => N-Acetyl-L-glutamate. Acetyl-CoA + L-Glutamate <=> CoA + N-Acetyl-L-glutamate (R00259, EC 2.3.1.1). Catalysed by glutamate N-acetyltransferase / amino-acid N-acetyltransferase: BJP05_05435, BJP05_07675; N-acetylglutamate synthase: BJP05_01415.
2) N-Acetyl-L-glutamate => N-Acetyl-L-glutamate 5-phosphate. ATP + N-Acetyl-L-glutamate <=> ADP + N-Acetyl-L-glutamate 5-phosphate (R02649, EC 2.7.2.8). Catalysed by acetylglutamate kinase: BJP05_07670.
3) N-Acetyl-L-glutamate 5-phosphate => N-Acetyl-L-glutamate 5-semialdehyde. N-Acetyl-L-glutamate 5-semialdehyde + Orthophosphate + NADP+ <=> N-Acetyl-L-glutamate 5-phosphate + NADPH + H+ (R03443, EC 1.2.1.38). Catalysed by N-acetyl-gamma-glutamyl-phosphate reductase: BJP05_07680.
4) N-Acetyl-L-glutamate 5-semialdehyde => N-Acetylornithine. N-Acetylornithine + 2-Oxoglutarate <=> N-Acetyl-L-glutamate 5-semialdehyde + L-Glutamate (R02283, EC 2.6.1.11). Catalysed by acetylornithine/N-succinyldiaminopimelate aminotransferase: argD (BJP05_07665).
5) N-Acetylornithine => L-Ornithine. N-Acetylornithine + L-Glutamate <=> L-Ornithine + N-Acetyl-L-glutamate (R02282, EC 2.3.1.35). Catalysed by glutamate N-acetyltransferase / amino-acid N-acetyltransferase: BJP05_05435, BJP05_07675.

Isoleucine biosynthesis, pyruvate => 2-oxobutanoate (module M00535, partly present):
1) Pyruvate => (R)-2-Methylmalate. Reaction R07399.
2) (R)-2-Methylmalate => 2-Methylmaleate. (R)-2-Methylmalate <=> 2-Methylmaleate + H2O (R03896, EC 4.2.1.35). Catalysed by 3-isopropylmalate/(R)-2-methylmalate dehydratase large subunit: BJP05_05690; 3-isopropylmalate/(R)-2-methylmalate dehydratase small subunit: BJP05_05685.
3) 2-Methylmaleate => D-erythro-3-Methylmalate. 2-Methylmaleate + H2O <=> D-erythro-3-Methylmalate (R03898, EC 4.2.1.35). Catalysed by 3-isopropylmalate/(R)-2-methylmalate dehydratase large subunit: BJP05_05690; 3-isopropylmalate/(R)-2-methylmalate dehydratase small subunit: BJP05_05685.
4) D-erythro-3-Methylmalate => 2-Oxobutanoate. 2-Oxobutanoate + CO2 + NADH + H+ <=> D-erythro-3-Methylmalate + NAD+ (R00994, EC 1.1.1.85). Catalysed by 3-isopropylmalate dehydrogenase: BJP05_05755.

Leucine biosynthesis, 2-oxoisovalerate => 2-oxoisocaproate (module M00432, partly present):
1) 3-Methyl-2-oxobutanoic acid + Acetyl-CoA => alpha-Isopropylmalate. Reaction R01213.
2) alpha-Isopropylmalate => (2R,3S)-3-Isopropylmalate. alpha-Isopropylmalate <=> 2-Isopropylmaleate + H2O (R03968, EC 4.2.1.33). Catalysed by 3-isopropylmalate/(R)-2-methylmalate dehydratase large subunit: BJP05_05690; 3-isopropylmalate/(R)-2-methylmalate dehydratase small subunit: BJP05_05685. Then: (2R,3S)-3-Isopropylmalate <=> 2-Isopropylmaleate + H2O (R04001, EC 4.2.1.33). Catalysed by 3-isopropylmalate/(R)-2-methylmalate dehydratase large subunit: BJP05_05690; 3-isopropylmalate/(R)-2-methylmalate dehydratase small subunit: BJP05_05685.
3) (2R,3S)-3-Isopropylmalate => 4-Methyl-2-oxopentanoate. (2R,3S)-3-Isopropylmalate + NAD+ <=> (2S)-2-Isopropyl-3-oxosuccinate + NADH + H+ (R04426, EC 1.1.1.85). Catalysed by 3-isopropylmalate dehydrogenase: BJP05_05755. Then: 4-Methyl-2-oxopentanoate + CO2 <=> (2S)-2-Isopropyl-3-oxosuccinate (R01652). Non-enzymatic.

Further reactions:
L-Aspartate => 4-Phospho-L-aspartate. ATP + L-Aspartate <=> ADP + 4-Phospho-L-aspartate (R00480, EC 2.7.2.4). Catalysed by aspartate kinase: BJP05_09975.
4-Phospho-L-aspartate => L-Aspartate 4-semialdehyde. L-Aspartate 4-semialdehyde + Orthophosphate + NADP+ <=> 4-Phospho-L-aspartate + NADPH + H+ (R02291, EC 1.2.1.11). Catalysed by aspartate-semialdehyde dehydrogenase: BJP05_09970.
2-Oxoglutarate <=> L-Glutamate. L-Alanine + 2-Oxoglutarate <=> Pyruvate + L-Glutamate (R00258, EC 2.6.1.2). Catalysed by alanine-synthesizing transaminase: BJP05_01145.
2-Oxoglutarate => Succinyl-CoA. 2-Oxoglutarate + CoA + NAD+ <=> Succinyl-CoA + CO2 + NADH + H+ (R08549, EC 1.2.1.105). Catalysed by dihydrolipoyl dehydrogenase: BJP05_09665; multifunctional 2-oxoglutarate metabolism enzyme: kgd (BJP05_06310).
2-Oxoadipate => Glutaryl-CoA. 2-Oxoadipate + CoA + NAD+ <=> Glutaryl-CoA + CO2 + NADH + H+ (R01933, EC 1.2.1.-). Catalysed by dihydrolipoyl dehydrogenase: BJP05_09665.
Pyruvate => Acetyl-CoA. Pyruvate + CoA + NAD+ <=> Acetyl-CoA + CO2 + NADH + H+ (R00209, EC 1.2.1.104). Catalysed by pyruvate dehydrogenase E1 component: BJP05_03165; dihydrolipoyl dehydrogenase: BJP05_09665; pyruvate dehydrogenase E2 component (dihydrolipoyllysine-residue acetyltransferase): BJP05_03375.
(S)-2-Acetolactate => (R)-Acetoin. (S)-2-Acetolactate <=> (R)-Acetoin + CO2 (R02948, EC 4.1.1.5). Catalysed by acetolactate decarboxylase: BJP05_08215.
3-Methyl-2-oxobutanoic acid => 2-Methylpropanoyl-CoA. 3-Methyl-2-oxobutanoic acid + CoA + NAD+ <=> 2-Methylpropanoyl-CoA + CO2 + NADH + H+ (R01210, EC 1.2.1.25). Catalysed by dihydrolipoyl dehydrogenase: BJP05_09665.
2-Oxobutanoate <=> (S)-2-Aminobutanoate. (S)-2-Aminobutanoate + 2-Oxoglutarate <=> 2-Oxobutanoate + L-Glutamate (R10991, EC 2.6.1.42). Catalysed by branched-chain amino acid aminotransferase: BJP05_03390.
(S)-3-Methyl-2-oxopentanoic acid => (S)-2-Methylbutanoyl-CoA. (S)-3-Methyl-2-oxopentanoic acid + CoA + NAD+ <=> (S)-2-Methylbutanoyl-CoA + CO2 + NADH + H+ (R03171, EC 1.2.1.25). Catalysed by dihydrolipoyl dehydrogenase: BJP05_09665.
alpha-Isopropylmalate => (2R,3S)-3-Isopropylmalate. (2R,3S)-3-Isopropylmalate <=> alpha-Isopropylmalate (R10170, EC 4.2.1.33). Catalysed by 3-isopropylmalate/(R)-2-methylmalate dehydratase large subunit: BJP05_05690; 3-isopropylmalate/(R)-2-methylmalate dehydratase small subunit: BJP05_05685.
(2R,3S)-3-Isopropylmalate => 4-Methyl-2-oxopentanoate. (2R,3S)-3-Isopropylmalate + NAD+ <=> 4-Methyl-2-oxopentanoate + CO2 + NADH + H+ (R10052, EC 1.1.1.85). Catalysed by 3-isopropylmalate dehydrogenase: BJP05_05755.
4-Methyl-2-oxopentanoate <=> L-Leucine. L-Leucine + 2-Oxoglutarate <=> 4-Methyl-2-oxopentanoate + L-Glutamate (R01090, EC 2.6.1.42). Catalysed by branched-chain amino acid aminotransferase: BJP05_03390.
4-Methyl-2-oxopentanoate => 3-Methylbutanoyl-CoA. 4-Methyl-2-oxopentanoate + CoA + NAD+ <=> 3-Methylbutanoyl-CoA + CO2 + NADH + H+ (R01651, EC 1.2.1.25). Catalysed by dihydrolipoyl dehydrogenase: BJP05_09665.
2-(2'-Methylthio)ethylmalic acid <=> 3-(2'-Methylthio)ethylmalic acid (R08620, EC 4.2.1.170). Catalysed by 3-isopropylmalate/(R)-2-methylmalate dehydratase large subunit: BJP05_05690.
Links 2-Oxo-5-methylthiopentanoic acid and Homomethionine. 2-Oxo-5-methylthiopentanoic acid + L-Amino acid <=> Homomethionine + 2-Oxo acid (R08622, EC 2.6.1.-). Catalysed by branched-chain amino acid aminotransferase: BJP05_03390.
2-(3'-Methylthio)propylmalic acid <=> 3-(3'-Methylthio)propylmalic acid (R08624, EC 4.2.1.170). Catalysed by 3-isopropylmalate/(R)-2-methylmalate dehydratase large subunit: BJP05_05690.
Links 2-Oxo-6-methylthiohexanoic acid and Dihomomethionine. 2-Oxo-6-methylthiohexanoic acid + L-Amino acid <=> Dihomomethionine + 2-Oxo acid (R08626, EC 2.6.1.-). Catalysed by branched-chain amino acid aminotransferase: BJP05_03390.
2-(4'-Methylthio)butylmalic acid <=> 3-(4'-Methylthio)butylmalic acid (R08628, EC 4.2.1.170). Catalysed by 3-isopropylmalate/(R)-2-methylmalate dehydratase large subunit: BJP05_05690.
2-(5'-Methylthio)pentylmalic acid <=> 3-(5'-Methylthio)pentylmalic acid (R08634, EC 4.2.1.170). Catalysed by 3-isopropylmalate/(R)-2-methylmalate dehydratase large subunit: BJP05_05690.
2-(6'-Methylthio)hexylmalic acid <=> 3-(6'-Methylthio)hexylmalic acid (R08641, EC 4.2.1.170). Catalysed by 3-isopropylmalate/(R)-2-methylmalate dehydratase large subunit: BJP05_05690.
2-(7'-Methylthio)heptylmalic acid <=> 3-(7'-Methylthio)heptylmalic acid (R08645, EC 4.2.1.170). Catalysed by 3-isopropylmalate/(R)-2-methylmalate dehydratase large subunit: BJP05_05690.

Modules complete in this genome:
Valine/isoleucine biosynthesis, pyruvate => valine / 2-oxobutanoate => isoleucine (M00019)
Ornithine biosynthesis, glutamate => ornithine (M00028)
Citrate cycle, first carbon oxidation, oxaloacetate => 2-oxoglutarate (M00010)
Citrate cycle, second carbon oxidation, 2-oxoglutarate => oxaloacetate (M00011)
Pyruvate oxidation, pyruvate => acetyl-CoA (M00307)
